# De Novo Triacylglycerol Biosynthesis TG(16:0/18:0/22:1(13Z)) (SMP0017680, PW018555)

Organism: Homo sapiens
Category: Metabolic

## Description
A triglyceride (TG, triacylglycerol, TAG, or triacylglyceride) is an ester derived from glycerol and three fatty acids. Triglycerides are the main constituents of body fat in humans and other animals, as well as vegetable fat. They are also present in the blood to enable the bidirectional transference of adipose fat and blood glucose from the liver, and are a major component of human skin oils. (Wikipedia) De novo biosynthesis of triglycerides is also known as the phosphatidic acid pathway, and it is mainly associated with the liver and adipose tissue. All membrane-localized enzymes are coloured dark green in the image. First, dihydroxyacetone phosphate (or glycerone phosphate) from glycolysis is used by the cytosolic enzyme glycerol-3-phosphate dehydrogenase [NAD(+)] to synthesize sn-glycerol 3-phosphate. Second, the mitochondrial outer membrane enzyme glycerol-3-phosphate acyltransferase esterifies an acyl-group to the sn-1 position of sn-glycerol 3-phosphate to form 1-acyl-sn-glycerol 3-phosphate (lysophosphatidic acid or LPA). The next three steps are localized to the endoplasmic reticulum membrane. The enzyme 1-acyl-sn-glycerol-3-phosphate acyltransferase converts LPA into phosphatidic acid (1,2-diacyl-sn-glycerol 3-phosphate) by esterifying an acyl-group to the sn-2 position of the glycerol backbone. Next, magnesium-dependent phosphatidate phosphatase catalyzes the conversion of phosphatidic acid into diacylglycerol. Last, the enzyme diacylglycerol O-acyltransferase synthesizes triacylglycerol from diacylglycerol and a fatty acyl-CoA.

## Steps
1. NADH + Dihydroxyacetone phosphate + Hydrogen Ion => NAD + Glycerol 3-phosphate; catalysed by Glycerol-3-phosphate dehydrogenase [NAD(+)], cytoplasmic (GPD1)
2. Palmityl-CoA + Glycerol 3-phosphate => Coenzyme A + LPA(16:0/0:0); catalysed by Glycerol-3-phosphate acyltransferase 1, mitochondrial (GPAM)
3. Stearoyl-CoA + LPA(16:0/0:0) => Coenzyme A + PA(16:0/18:0); catalysed by 1-acyl-sn-glycerol-3-phosphate acyltransferase alpha (AGPAT1)
4. Water + PA(16:0/18:0) => DG(16:0/18:0/0:0) + Phosphate; catalysed by Phosphatidate phosphatase LPIN1 (LPIN1)
5. DG(16:0/18:0/0:0) + Erucoyl-CoA => Coenzyme A + TG(16:0/18:0/22:1(13Z)); catalysed by Diacylglycerol O-acyltransferase 1 (DGAT1)

## Linked pathways
Glycolysis via Dihydroxyacetone phosphate

## Proteins
Glycerol-3-phosphate acyltransferase 1, mitochondrial (GPAM, Q9HCL2); Glycerol-3-phosphate dehydrogenase [NAD(+)], cytoplasmic (GPD1, P21695); 1-acyl-sn-glycerol-3-phosphate acyltransferase alpha (AGPAT1, Q99943); Diacylglycerol O-acyltransferase 1 (DGAT1, O75907); Phosphatidate phosphatase LPIN1 (LPIN1, Q14693)

## Metabolites
Coenzyme A; DG(16:0/18:0/0:0); Dihydroxyacetone phosphate; Erucoyl-CoA; Glycerol 3-phosphate; Hydrogen Ion; LPA(16:0/0:0); NAD; NADH; PA(16:0/18:0); Palmityl-CoA; Phosphate; Stearoyl-CoA; TG(16:0/18:0/22:1(13Z)); Water

## References
PMID 18238778, PMID 21873652, PMID 16214399, PMID 8944226, PMID 24549054, PMID 7772607, PMID 14702039, PMID 17974005